Mus musculus (BaloniLab/iMiceBrain): Fatty acid oxidation (part 4 of 6)
Organism: Mus musculus
850 reactions and 84 genes.

- L-Carnitine + 4,8 Dimethylnonanoyl Coenzyme A <=> Coenzyme A + 4,8-Dimethylnonanoyl Carnitine in the peroxisome. Carnitine dimethyl nonanoyl transferase, revsible, peroxisomal, encoded by Crot or Crat.
- L-Carnitine + Propanoyl Coenzyme A <=> Coenzyme A + O-Propanoylcarnitine in the peroxisome. Carnitine O-aceyltransferase, peroxisomal, encoded by Crat.
- O-Propanoylcarnitine [peroxisome] => O-Propanoylcarnitine [cytoplasm]. Transport into the cytosol from peroxisome (carnitine), no gene assigned.
- O-Propanoylcarnitine [cytoplasm] <=> O-Propanoylcarnitine [mitochondrion]. Transport into the mitochondria from cytosol (carnitine), encoded by Slc25a20.
- Propanoyl Coenzyme A + L-Carnitine <=> Coenzyme A + O-Propanoylcarnitine in the cytoplasm. Production of propionylcarnitine, encoded by Cpt1a or Cpt1b or Cpt1c.
- Palmitoyl Coenzyme A (N-C16:0 Coenzyme A) + L-Carnitine <=> Coenzyme A + L-Palmitoylcarnitine in the peroxisome. Palmitoyl-CoA:L-carnitine O-palmitoyltransferase Fatty acid metabolism EC:2.3.1.21, encoded by Cpt1a and Cpt2.
- L-Carnitine + Linoleic Coenzyme A => Coenzyme A + Linoleyl Carnitine in the peroxisome. Palmitoyl-CoA:L-carnitine O-palmitoyltransferase Fatty acid metabolism EC:2.3.1.21, encoded by Cpt1a and Cpt2.
- L-Carnitine + Adipoyl Coenzyme A <=> Coenzyme A + Adipoyl Carnitine in the peroxisome. Production of adipoyl carnitine, encoded by Crot.
- Adipoyl Carnitine [peroxisome] <=> Adipoyl Carnitine [cytoplasm]. Transport of adipoyl carnitine into cytosol, encoded by Slc25a20.
- L-Carnitine + Adipoyl Coenzyme A <=> Coenzyme A + Adipoyl Carnitine in the cytoplasm. Production of adipoylcarnitine, encoded by Cpt1a or Cpt1b or Cpt1c.
- L-Carnitine + Dodecanedioyl Coenzyme A <=> Coenzyme A + Dodecanedioyl Carnitine in the peroxisome. Production of Dodecanedioyl Carnitine, encoded by Crot.
- Dodecanedioyl Carnitine [peroxisome] <=> Dodecanedioyl Carnitine [cytoplasm]. Transport of Dodecanedioyl Carnitine into Cytosol, encoded by Slc25a20.
- Dodecanedioyl Carnitine [cytoplasm] => Dodecanedioyl Carnitine [extracellular]. Excretion of Dodecanedioyl Carnitine, no gene assigned.
- L-Carnitine + Dodecanedioyl Coenzyme A <=> Coenzyme A + Dodecanedioyl Carnitine in the cytoplasm. Formation of Dodecanedioyl Carnitine, encoded by Cpt1a or Cpt1b or Cpt1c.
- L-Carnitine + Sebacoyl Coenzyme A <=> Coenzyme A + Sebacoyl Carnitine in the peroxisome. Production of sebacoyl carnitine, encoded by Crot.
- Sebacoyl Carnitine [peroxisome] <=> Sebacoyl Carnitine [cytoplasm]. Transport of sebacoyl carnitine into cytosol, encoded by Slc25a20.
- L-Carnitine + Sebacoyl Coenzyme A <=> Coenzyme A + Sebacoyl Carnitine in the cytoplasm. Production of sebacoylcarnitine, encoded by Cpt1a or Cpt1b or Cpt1c.
- L-Carnitine + Suberyl Coenzyme A <=> Coenzyme A + Suberyl Carnitine in the peroxisome. Production of suberyl carnitine, encoded by Crot.
- Suberyl Carnitine [peroxisome] <=> Suberyl Carnitine [cytoplasm]. Transport of suberyl carnitine into cytosol, encoded by Slc25a20.
- L-Carnitine + Suberyl Coenzyme A <=> Coenzyme A + Suberyl Carnitine in the cytoplasm. Production of suberylcarnitine, encoded by Cpt1a or Cpt1b or Cpt1c.
- L-Carnitine + Succinyl Coenzyme A <=> Coenzyme A + Succinyl Carnitine in the peroxisome. Production of succinyl carnitine, encoded by Crot.
- Succinyl Carnitine [peroxisome] <=> Succinyl Carnitine [cytoplasm]. Transport of succinyl carnitine into cytosol, encoded by Slc25a20.
- Succinyl Carnitine [cytoplasm] => Succinyl Carnitine [extracellular]. Transport of succinyl carnitine into the extra cellular space, no gene assigned.
- L-Carnitine + Succinyl Coenzyme A <=> Coenzyme A + Succinyl Carnitine in the cytoplasm. Succ->C4Dcc, encoded by Cpt1a or Cpt1b or Cpt1c.
- Proton + Malonyl Coenzyme A => Acetyl Coenzyme A + Carbon Dioxide in the peroxisome. Malonyl-CoA Decarboxylase peroxisomal (EC 4.1.1.9), encoded by Mlycd.
- Water + Leukotriene C4 <=> L-Glutamate + Leukotriene D4 in the cytoplasm. (5-Glutamyl)-peptide:amino-acid 5-glutamyltransferase Arachidonic acid metabolism EC:2.3.2.2 (EC 3.4.19.14), encoded by Ggt5 or Ggt1 or Ggt7 or Ggt6 or ((Ggt5 or Ggt1 or Ggt7 or Ggt6) and Ggt1).
- Nicotinamide Adenine Dinucleotide + 3S-Hydroxyhexadecanoyl Coenzyme A => Proton + Nicotinamide Adenine Dinucleotide - Reduced + 3-Oxopalmitoyl Coenzyme A in the mitochondrion. (S)-3-Hydroxyhexadecanoyl Coenzyme A:NAD+ Oxidoreductase, encoded by Hadha and Ehhadh and Hadh.
- Coenzyme A + 3-Oxopalmitoyl Coenzyme A => Acetyl Coenzyme A + Myristoyl Coenzyme A in the mitochondrion. Acetyl-CoA C-acyltransferase (C16:0) (EC 2.3.1.155, 2.3.1.16, 2.3.1.9), encoded by (Acaa2 and Hadhb) or (Hadhb and Acaa1b).
- Adenosine Triphosphate + Coenzyme A + Hexadecenoate (N-C16:1) => Adenosine Monophosphate + Diphosphate + Trans-Hexadec-2-Enoyl Coenzyme A in the endoplasmic_reticulum. EC:6.2.1.3, encoded by Acsl4 or Acsl3 or Acsbg2 or Slc27a2 or Acsl1 or Acsl6 or Acsl5.
- Adenosine Triphosphate + 8 Proton + Coenzyme A + Stearidonic Acid C18:4, N-3 => Adenosine Monophosphate + Diphosphate + Stearoyl Coenzyme A (N-C18:0 Coenzyme A) in the endoplasmic_reticulum. Long-Chain-Fatty-Acid---Coa Ligase, encoded by Acsl4 or Acsl3 or Acsbg2 or Slc27a2 or Acsl1 or Acsl6 or Acsl5.
- Adenosine Triphosphate + Coenzyme A + Octadecenoate (N-C18:1) => Adenosine Monophosphate + Diphosphate + Octadecenoyl Coenzyme A (N-C18:1 Coenzyme A) in the endoplasmic_reticulum. EC:6.2.1.3, encoded by Acsl4 or Acsl3 or Acsbg2 or Slc27a2 or Acsl1 or Acsl6 or Acsl5.
- Adenosine Triphosphate + Coenzyme A + Linoleate => Adenosine Monophosphate + Diphosphate + Linoleic Coenzyme A in the endoplasmic_reticulum. EC:6.2.1.3, encoded by Acsl4 or Acsl3 or Acsbg2 or Slc27a2 or Acsl1 or Acsl6 or Acsl5.
- L-Carnitine + Linoleic Coenzyme A => Coenzyme A + Linoleyl Carnitine in the endoplasmic_reticulum. Palmitoyl-CoA:L-carnitine O-palmitoyltransferase Fatty acid metabolism EC:2.3.1.21, encoded by Cpt1a and Cpt2.
- Adenosine Triphosphate + Coenzyme A + Alpha-Linolenate => Adenosine Monophosphate + Diphosphate + Gamma-Linolenoyl Coenzyme A in the endoplasmic_reticulum. EC:6.2.1.3, encoded by Acsl4 or Acsl3 or Acsbg2 or Slc27a2 or Acsl1 or Acsl6 or Acsl5.
- Adenosine Triphosphate + Coenzyme A + Gamma-Linolenate => Adenosine Monophosphate + Diphosphate + Gamma-Linolenoyl Coenzyme A in the endoplasmic_reticulum. EC:6.2.1.3, encoded by Acsl4 or Acsl3 or Acsbg2 or Slc27a2 or Acsl1 or Acsl6 or Acsl5.
- Arachidonate + Adenosine Triphosphate + Coenzyme A => Adenosine Monophosphate + Diphosphate + Arachidonoyl Coenzyme A in the endoplasmic_reticulum. EC:6.2.1.3 (EC 6.2.1.15), encoded by Acsl4 or Acsl3 or Acsbg2 or Slc27a2 or Acsl1 or Acsl6 or Acsl5.
- L-Carnitine + Arachidonoyl Coenzyme A <=> Coenzyme A + C20:4 Carnitine in the endoplasmic_reticulum. Palmitoyl-CoA:L-carnitine O-palmitoyltransferase Fatty acid metabolism EC:2.3.1.21, encoded by Cpt1a and Cpt2.
- Adenosine Triphosphate + Coenzyme A + Hexadecenoate (N-C16:1) => Adenosine Monophosphate + Diphosphate + Palmitoleyl Coenzyme A in the endoplasmic_reticulum. EC:6.2.1.3, encoded by Acsl4 or Acsl3 or Acsbg2 or Slc27a2 or Acsl1 or Acsl6 or Acsl5.
- L-Carnitine + Palmitoleyl Coenzyme A => Coenzyme A + Palmitoleoyl-Carnitine in the endoplasmic_reticulum. Palmitoyl-CoA:L-carnitine O-palmitoyltransferase Fatty acid metabolism EC:2.3.1.21, encoded by Cpt1a and Cpt2.
- Flavin Adenine Dinucleotide Oxidized + Linoleic Coenzyme A <=> Flavin Adenine Dinucleotide Reduced + Trans,Cis,Cis-2,9,12-Octadecatrienoyl Coenzyme A in the peroxisome. RE1516X, encoded by Acox1 or Acox3.
- Water + Trans,Cis,Cis-2,9,12-Octadecatrienoyl Coenzyme A <=> (3S)-3-Hydroxylinoleoyl Coenzyme A in the peroxisome. Enoyl Coenzyme A Hydratase, encoded by Ehhadh.
- Nicotinamide Adenine Dinucleotide + (3S)-3-Hydroxylinoleoyl Coenzyme A <=> Proton + Nicotinamide Adenine Dinucleotide - Reduced + 3-Oxolinoleoyl Coenzyme A in the peroxisome. 3-Hydroxyacyl Coenzyme A Dehydrogenase, encoded by Hsd17b4 or Ehhadh.
- 25(S)-Trihydroxycoprostanoyl Coenzyme A <=> (25R)-3Alpha,7Alpha,12Alpha-Trihydroxy-5Beta-Cholestan-26-Oyl Coenzyme A in the mitochondrion. Alpha-Methylacyl Coenzyme A Racemase, encoded by Amacr.
- 25(S)-Trihydroxycoprostanoyl Coenzyme A <=> (25R)-3Alpha,7Alpha,12Alpha-Trihydroxy-5Beta-Cholestan-26-Oyl Coenzyme A in the peroxisome. Alpha-Methylacyl Coenzyme A Racemase, encoded by Amacr.
- Coenzyme A + Adenosine Triphosphate + Hexadecenoate (N-C16:1) => Adenosine Monophosphate + Diphosphate + Palmitoleyl Coenzyme A in the mitochondrion. Long-Chain-Fatty-Acid- Coenzyme A Ligase, encoded by Acsl4 or Acsl3 or Acsl1 or Acsl5 or Acsl6.
- Water + Trans-2-Cis,Cis,Cis-8,11,14-Eicosatetraenoyl Coenzyme A <=> 3(S)-Hydroxy-Dihomo-Gama-Linolenoyl Coenzyme A in the peroxisome. Enoyl Coenzyme A Hydratase, encoded by Ehhadh.
- Nicotinamide Adenine Dinucleotide + 3(S)-Hydroxy-Dihomo-Gama-Linolenoyl Coenzyme A <=> Proton + Nicotinamide Adenine Dinucleotide - Reduced + 3-Oxo-Dihomo-Gama-Linolenoyl Coenzyme A in the peroxisome. 3-Hydroxyacyl Coenzyme A Dehydrogenase, encoded by Hsd17b4 or Ehhadh.
- Water + Trans-2-Cis-8-Tetradecadienoyl Coenzyme A <=> (3S)-3-Hydroxy-Cis-8-Tetradecenoyl Coenzyme A in the mitochondrion. Enoyl Coenzyme A Hydratase, encoded by Echs1 or Hadha or Ehhadh or Hadhb.
- Nicotinamide Adenine Dinucleotide + (3S)-3-Hydroxy-Cis-8-Tetradecenoyl Coenzyme A <=> Proton + Nicotinamide Adenine Dinucleotide - Reduced + 3-Oxo-Cis-8-Tetradecenoyl Coenzyme A in the mitochondrion. 3-Hydroxyacyl Coenzyme A Dehydrogenase, encoded by Hsd17b4 or Ehhadh or Hadh or Hsd17b10.
- Proton + Nicotinamide Adenine Dinucleotide Phosphate - Reduced + Trans-2-Cis,Cis,Cis-8,11,14-Eicosatetraenoyl Coenzyme A <=> Nicotinamide Adenine Dinucleotide Phosphate + Dihomo-Gamma-Linolenyl Coenzyme A in the cytoplasm. RE3104, no gene assigned.
- L-Carnitine + Dihomo-Gamma-Linolenyl Coenzyme A <=> Coenzyme A + 8Z,11Z,14Z-Eicosatrienoylcarnitine in the cytoplasm. Carnitine O-palmitoyltransferase, encoded by Cpt1b or Cpt1c or Cpt1a.
- 8Z,11Z,14Z-Eicosatrienoylcarnitine [cytoplasm] <=> 8Z,11Z,14Z-Eicosatrienoylcarnitine [mitochondrion]. Transport into the mitochondria (carnitine), encoded by Slc25a20.
- Proton + Dihomo-Gamma-Linolenyl Coenzyme A + Malonyl Coenzyme A => Carbon Dioxide + Coenzyme A + 3-Oxo-Docosa-Cis,Cis,Cis-10,13,16-Trienoyl Coenzyme A in the cytoplasm. RE3165, encoded by Elovl4 or Elovl6 or Elovl5 or Elovl2.
- Proton + Nicotinamide Adenine Dinucleotide Phosphate - Reduced + 3-Oxo-Docosa-Cis,Cis,Cis-10,13,16-Trienoyl Coenzyme A <=> Nicotinamide Adenine Dinucleotide Phosphate + 3(S)-Hydroxy-10,13,16-All-Cis-Docosatrienoyl Coenzyme A in the cytoplasm. RE3166, no gene assigned.
- 3(S)-Hydroxy-10,13,16-All-Cis-Docosatrienoyl Coenzyme A <=> Water + Trans,Cis,Cis,Cis-2,10,13,16-Docosatetraenoyl Coenzyme A in the cytoplasm. RE3167, no gene assigned.
- Proton + Nicotinamide Adenine Dinucleotide Phosphate - Reduced + Trans,Cis,Cis,Cis-2,10,13,16-Docosatetraenoyl Coenzyme A <=> Nicotinamide Adenine Dinucleotide Phosphate + 10Z,13Z,16Z-Docosatrienoyl Coenzyme A in the cytoplasm. RE3168, no gene assigned.
- Water + 10Z,13Z,16Z-Docosatrienoyl Coenzyme A => Proton + Coenzyme A + 10Z,13Z,16Z-Docosatriynoic Acid in the cytoplasm. Palmitoyl Coenzyme A Hydrolase, encoded by Acot7 or Acot2 or Baat or Acot4 or Acot3 or Acot6.
- L-Carnitine + 10Z,13Z,16Z-Docosatrienoyl Coenzyme A <=> Coenzyme A + 10Z,13Z,16Z-Docosatrienoylcarnitine in the cytoplasm. Carnitine O-Palmitoyltransferase, encoded by Cpt1a or Cpt1c or Cpt1b.
- Water + Dihomo-Gamma-Linolenyl Coenzyme A => Proton + Coenzyme A + Dihomo-Gamma-Linolenate in the cytoplasm. Palmitoyl Coenzyme A Hydrolase, encoded by Acot7 or Acot2 or Baat or Acot4 or Acot3 or Acot6.
- Adenosine Triphosphate + Coenzyme A + Dihomo-Gamma-Linolenate => Adenosine Monophosphate + Diphosphate + Dihomo-Gamma-Linolenyl Coenzyme A in the cytoplasm. Fatty-acid--CoA ligase, encoded by Acsl1.
- Adenosine Triphosphate + Coenzyme A + Alpha-Linolenate => Adenosine Monophosphate + Diphosphate + Alpha-Linolenoyl Coenzyme A in the endoplasmic_reticulum. Long-Chain-Fatty-Acid- Coenzyme A Ligase, encoded by Slc27a2 or Acsl4 or Acsl3 or Acsl1 or Acsl5 or Acsl6.
- Adenosine Triphosphate + Coenzyme A + Timnodonic Acid C20:5, N-3 => Adenosine Monophosphate + Diphosphate + Eicosa-5,8,11,14,17-All-Cis-Pentaenoyl Coenzyme A in the endoplasmic_reticulum. Long-Chain-Fatty-Acid- Coenzyme A Ligase, encoded by Slc27a2 or Acsl4 or Acsl3 or Acsl1 or Acsl5 or Acsl6.
- Adenosine Triphosphate + Coenzyme A + 6Z,9Z,12Z,15Z,18Z,21Z-Tetracosahexaenoic Acid => Adenosine Monophosphate + Diphosphate + Tetracosa-6,9,12,15,18,21-All-Cis-Hexaenoyl Coenzyme A in the endoplasmic_reticulum. Long-Chain-Fatty-Acid- Coenzyme A Ligase, encoded by Slc27a2 or Acsl4 or Acsl3 or Acsl1 or Acsl5 or Acsl6.
- Proton + Nicotinamide Adenine Dinucleotide Phosphate - Reduced + 3-Oxo-Tetracosa-9,12,15,18-All-Cis-Tetraenoyl Coenzyme A <=> Nicotinamide Adenine Dinucleotide Phosphate + 3(S)-Hydroxy-Tetracosa-12,15,18,21-All-Cis-Tetraenoyl Coenzyme A in the cytoplasm. RE3154, no gene assigned.
- Proton + Nicotinamide Adenine Dinucleotide Phosphate - Reduced + 3-Oxo-Tetracosa-12,15,18,21-All-Cis-Tetraenoyl Coenzyme A <=> Nicotinamide Adenine Dinucleotide Phosphate + 3(S)-Hydroxy-Tetracosa-12,15,18,21-All-Cis-Tetraenoyl Coenzyme A in the cytoplasm. RE3175, no gene assigned.
- 3(S)-Hydroxy-Tetracosa-12,15,18,21-All-Cis-Tetraenoyl Coenzyme A <=> Water + Trans,Cis,Cis,Cis,Cis-2,12,15,18,21-Tetracosapentaenoyl Coenzyme A in the cytoplasm. RE3176, no gene assigned.
- Proton + Nicotinamide Adenine Dinucleotide Phosphate - Reduced + Trans,Cis,Cis,Cis,Cis-2,12,15,18,21-Tetracosapentaenoyl Coenzyme A <=> Nicotinamide Adenine Dinucleotide Phosphate + 12Z,15Z,18Z,21Z-Tetracosatetraenoyl Coenzyme A in the cytoplasm. RE3173, no gene assigned.
- Water + 12Z,15Z,18Z,21Z-Tetracosatetraenoyl Coenzyme A => Proton + Coenzyme A + 12Z,15Z,18Z,21Z-Tetracosatetraenoic Acid in the cytoplasm. Palmitoyl Coenzyme A Hydrolase, encoded by Acot7 or Acot2 or Baat or Acot4 or Acot3 or Acot6.
- Oxygen + Tetracosa-6,9,12,15,18-All-Cis-Pentaenoyl Coenzyme A => Hydrogen Peroxide + Trans-2-All-Cis-6,9,12,15,18-Tetracosahexaenoyl Coenzyme A in the peroxisome. Acyl Coenzyme A Oxidase, encoded by Acox3 or Acox2 or Acox1.
- Water + Trans-2-All-Cis-6,9,12,15,18-Tetracosahexaenoyl Coenzyme A <=> 3(S)-Hydroxy-Tetracosa-6,9,12,15,18-All-Cis-Pentaenoyl Coenzyme A in the peroxisome. Enoyl Coenzyme A Hydratase, encoded by Ehhadh.
- Nicotinamide Adenine Dinucleotide + 3(S)-Hydroxy-Tetracosa-6,9,12,15,18-All-Cis-Pentaenoyl Coenzyme A <=> Proton + Nicotinamide Adenine Dinucleotide - Reduced + 3-Oxo-All-Cis-6,9,12,15,18-Tetracosapentaenoyl Coenzyme A in the peroxisome. 3-Hydroxyacyl Coenzyme A Dehydrogenase, encoded by Hsd17b4 or Ehhadh.
- Adenosine Triphosphate + Coenzyme A + 6Z,9Z,12Z,15Z,18Z-Tetracosapentaenoic Acid => Adenosine Monophosphate + Diphosphate + Tetracosa-6,9,12,15,18-All-Cis-Pentaenoyl Coenzyme A in the endoplasmic_reticulum. Long-Chain-Fatty-Acid- Coenzyme A Ligase, encoded by Slc27a2 or Acsl4 or Acsl3 or Acsl1 or Acsl5 or Acsl6.
- Flavin Adenine Dinucleotide Oxidized + 2(S),6-Dimethyl-Heptanoyl Coenzyme A <=> Flavin Adenine Dinucleotide Reduced + 2,6-Dimethyl-Trans-2-Heptenoyl Coenzyme A in the mitochondrion. RE3185M, encoded by Acadm or Acadl or Acadsb.
- Water + 2,6-Dimethyl-Trans-2-Heptenoyl Coenzyme A <=> 3(S)-Hydroxy-2(S),6-Dimethyl-Heptanoyl Coenzyme A in the mitochondrion. Enoyl Coenzyme A Hydratase, encoded by Echs1 or Hadha or Ehhadh or Hadhb.
- Nicotinamide Adenine Dinucleotide + 3(S)-Hydroxy-2(S),6-Dimethyl-Heptanoyl Coenzyme A <=> Proton + Nicotinamide Adenine Dinucleotide - Reduced + 3-Oxo-(2S)-Methylisocapryloyl Coenzyme A in the mitochondrion. 3-Hydroxyacyl Coenzyme A Dehydrogenase, encoded by Hadha or Hsd17b4 or Ehhadh or Hadh or Hsd17b10 or Hadhb.
- Oxygen + 25(S)-Trihydroxycoprostanoyl Coenzyme A => Hydrogen Peroxide + 3Alpha,7Alpha,12Alpha-Trihydroxy-5Beta-Cholest-24-Enoyl Coenzyme A in the mitochondrion. Acyl Coenzyme A Oxidase, encoded by Acox1.
- Oxygen + 25(S)-Trihydroxycoprostanoyl Coenzyme A => Hydrogen Peroxide + 3Alpha,7Alpha,12Alpha-Trihydroxy-5Beta-Cholest-24-Enoyl Coenzyme A in the peroxisome. Acyl Coenzyme A Oxidase, encoded by Acox3 or Acox2 or Acox1.
- 2-Methylcrotonoyl Coenzyme A [mitochondrion] <=> 2-Methylcrotonoyl Coenzyme A [cytoplasm]. Transport of 2-methylcrotonoyl-CoA into cytosol, encoded by Dbi.
- L-Carnitine + 2-Methylcrotonoyl Coenzyme A <=> Coenzyme A + Tiglyl Carnitine in the cytoplasm. Production of tiglylcarnitine, encoded by Cpt1a or Cpt1b or Cpt1c.
- Tiglyl Carnitine [cytoplasm] => Tiglyl Carnitine [extracellular]. Transport of tiglyl carnitine into the extra cellular fluid, no gene assigned.
- (R)-3-Hydroxybutanoyl Coenzyme A [mitochondrion] <=> (R)-3-Hydroxybutanoyl Coenzyme A [cytoplasm]. Transport of (R)-3-hydroxybutanoyl-CoA into cytosol, encoded by Dbi.
- L-Carnitine + (R)-3-Hydroxybutanoyl Coenzyme A <=> Coenzyme A + 3-Hydroxy Butyryl Carnitine in the cytoplasm. Production of 3-hydroxybytyryl carnitinec, encoded by Cpt1a or Cpt1b or Cpt1c.
- 3-Hydroxy Butyryl Carnitine [cytoplasm] => 3-Hydroxy Butyryl Carnitine [extracellular]. Transport of 3-hydroxy butyryl carnitine into extra cellular space, no gene assigned.
- Water + Adipoyl Coenzyme A => Proton + Coenzyme A + Adipic Acid in the peroxisome. Thioesterification of adipoyl coA for release into cytosol, encoded by Acot8.
- Adipic Acid [peroxisome] <=> Adipic Acid [cytoplasm]. Transport into cytosol (diffusion), no gene assigned.
- Adenosine Triphosphate + Coenzyme A + Adipic Acid => Adenosine Monophosphate + Diphosphate + Adipoyl Coenzyme A in the cytoplasm. Activation of adipic acid for formation of adipoyl carnitine, no gene assigned.
- Decanoate (N-C10:0) [extracellular] <=> Decanoate (N-C10:0) [cytoplasm]. Transport of Decanoate (n-C10:0) into the cell by diffusion, encoded by Slc27a2.
- Decanoate (N-C10:0) [cytoplasm] <=> Decanoate (N-C10:0) [endoplasmic_reticulum]. Transport of Decanoate (n-C10:0) into the E.R. by diffusion, no gene assigned.
- Proton + Nicotinamide Adenine Dinucleotide Phosphate - Reduced + Oxygen + Decanoate (N-C10:0) => Nicotinamide Adenine Dinucleotide Phosphate + Water + W-Hydroxydecanoicacid in the endoplasmic_reticulum. Fatty acid omega oxidation(MC10-->w-OHMC10)er, encoded by Cyp4f18 and Cyp4f13.
- W-Hydroxydecanoicacid [endoplasmic_reticulum] <=> W-Hydroxydecanoicacid [cytoplasm]. Transport of w-hydroxydecanoic acid by diffusion, no gene assigned.
- Water + 2 Nicotinamide Adenine Dinucleotide + W-Hydroxydecanoicacid => 3 Proton + 2 Nicotinamide Adenine Dinucleotide - Reduced + Sebacicacid in the cytoplasm. Fatty acid omega oxidation(w-OHMC10-->DC10)c, encoded by Adh5 and Aldh3a2.
- Adenosine Triphosphate + Coenzyme A + Sebacicacid => Adenosine Monophosphate + Diphosphate + Sebacoyl Coenzyme A in the cytoplasm. Activation of sebacic acidd, no gene assigned.
- Sebacicacid [peroxisome] <=> Sebacicacid [cytoplasm]. Transport of sebacic acid into cytosol (diffusion), no gene assigned.
- Adenosine Triphosphate [cytoplasm] + Coenzyme A [cytoplasm] + 13-Docosenoate [extracellular] => Adenosine Monophosphate [cytoplasm] + Diphosphate [cytoplasm] + 13-Docosenoyl Coenzyme A [cytoplasm]. Absorption Or Uptake of 13-Docosenoic Acid into Cells, encoded by Slc27a1 or Slc27a2 or Slc27a3 or Slc27a4 or Slc27a5 or Slc27a6.
- Docosanoic Acid [extracellular] <=> Docosanoic Acid [cytoplasm]. Uptake of docosanoic acid by cells by diffusion, no gene assigned.
- Adenosine Triphosphate + Coenzyme A + Docosanoic Acid => Adenosine Monophosphate + Diphosphate + Docosanoyl Coenzyme A in the cytoplasm. Activation of docosanoic acid for transport, encoded by Acsbg1 or Acsbg2.
- Coenzyme A + Docosanoylcarnitine <=> L-Carnitine + Docosanoyl Coenzyme A in the cytoplasm. Carnitine O-Palmitoyltransferase, encoded by Cpt1a or Cpt1c or Cpt1b.
- Adrenoyl Coenzyme A + L-Carnitine <=> Coenzyme A + Ocosatetraenoylcarnitine in the cytoplasm. Carnitine O-palmitoyltransferase, encoded by Cpt1b or Cpt1c or Cpt1a.
- Ocosatetraenoylcarnitine [cytoplasm] <=> Ocosatetraenoylcarnitine [mitochondrion]. Transport into the mitochondria (carnitine), encoded by Slc25a20.
- L-Carnitine + Palmitoyl Coenzyme A (N-C16:0 Coenzyme A) <=> Coenzyme A + L-Palmitoylcarnitine in the cytoplasm. Carnitine O-palmitoyltransferase (EC 2.3.1.21), encoded by Cpt1c or Cpt1b or Cpt1a.
- L-Palmitoylcarnitine [cytoplasm] <=> L-Palmitoylcarnitine [mitochondrion]. C160 transport into the mitochondria, encoded by Slc25a20.
- L-Carnitine + Palmitoleyl Coenzyme A <=> Coenzyme A + Palmitoleoyl-Carnitine in the cytoplasm. Carnitine O-palmitoyltransferase, encoded by Cpt1b or Cpt1c or Cpt1a.
- Palmitoleoyl-Carnitine [cytoplasm] <=> Palmitoleoyl-Carnitine [mitochondrion]. C161 transport into the mitochondria, encoded by Slc25a20.
- L-Carnitine + Trans-Hexadec-2-Enoyl Coenzyme A <=> Coenzyme A + Trans-Hexadec-2-Enoyl Carnitine in the cytoplasm. Carnitine O-palmitoyltransferase, encoded by Cpt1c or Cpt1b or Cpt1a.
- Trans-Hexadec-2-Enoyl Carnitine [cytoplasm] <=> Trans-Hexadec-2-Enoyl Carnitine [mitochondrion]. C161 transport into the mitochondria, encoded by Slc25a20.
- L-Carnitine + 7Z-Hexadecenoyl Coenzyme A <=> Coenzyme A + Trans-Hexadec-2-Enoyl Carnitine in the cytoplasm. Carnitine O-Palmitoyltransferase, encoded by Cpt1a or Cpt1c or Cpt1b.
- L-Carnitine + Arachidonoyl Coenzyme A <=> Coenzyme A + C20:4 Carnitine in the cytoplasm. Carnitine C20:4 transferase, encoded by Cpt1a or Cpt1b or Cpt1c.
- C20:4 Carnitine [cytoplasm] <=> C20:4 Carnitine [mitochondrion]. Arachidonic acid transport into the mitochondria, encoded by Slc25a20.
- L-Carnitine + Cervonyl Coenzyme A <=> Coenzyme A + Docosahexaenoylcarnitine in the cytoplasm. Carnitine C22:6 transferase, encoded by Cpt1c or Cpt1b or Cpt1a.
- L-Carnitine + Docosa-7,10,13,16,19-All-Cis-Pentaenoyl Coenzyme A <=> Coenzyme A + 7Z,10Z,13Z,16Z,19Z-Docosapentaenoylcarnitine in the cytoplasm. Carnitine O-palmitoyltransferase, encoded by Cpt1b or Cpt1c or Cpt1a.
- 7Z,10Z,13Z,16Z,19Z-Docosapentaenoylcarnitine [cytoplasm] <=> 7Z,10Z,13Z,16Z,19Z-Docosapentaenoylcarnitine [mitochondrion]. Transport into the mitochondria (carnitine), encoded by Slc25a20.
- Acetyl Coenzyme A + L-Carnitine <=> Coenzyme A + O-Acetylcarnitine in the cytoplasm. Carnitine O acetyltransferase (EC 2.3.1.7), encoded by Crat.
- L-Carnitine + (4Z,7Z,10Z,13Z,16Z)-Docosapentaenoyl Coenzyme A <=> Coenzyme A + 4Z,7Z,10Z,13Z,16Z-Docosapentaenoylcarnitine in the cytoplasm. Carnitine O-palmitoyltransferase, encoded by Cpt1b or Cpt1c or Cpt1a.
- 4Z,7Z,10Z,13Z,16Z-Docosapentaenoylcarnitine [cytoplasm] <=> 4Z,7Z,10Z,13Z,16Z-Docosapentaenoylcarnitine [mitochondrion]. Transport into the mitochondria (carnitine), encoded by Slc25a20.
- L-Carnitine + (8Z,11Z,14Z,17Z)-Eicosatetraenoyl Coenzyme A <=> Coenzyme A + 8Z,11Z,14Z,17Z-Eicosatetraenoylcarnitine in the cytoplasm. Carnitine O-palmitoyltransferase, encoded by Cpt1b or Cpt1c or Cpt1a.
- 8Z,11Z,14Z,17Z-Eicosatetraenoylcarnitine [cytoplasm] <=> 8Z,11Z,14Z,17Z-Eicosatetraenoylcarnitine [mitochondrion]. Transport into the mitochondria (carnitine), encoded by Slc25a20.
- L-Carnitine + (2E)-Octadecenoyl Coenzyme A <=> Coenzyme A + Elaidic carnitine in the cytoplasm. Carnitine O-palmitoyltransferase, encoded by Cpt1b or Cpt1c or Cpt1a.
- Elaidic carnitine [cytoplasm] <=> Elaidic carnitine [mitochondrion]. Transport into the mitochondria (carnitine), encoded by Slc25a20.
- L-Carnitine + 9E-Octadecenoic Acid <=> Coenzyme A + Elaidic carnitine in the cytoplasm. Carnitine O-Palmitoyltransferase, encoded by Cpt1a or Cpt1c or Cpt1b.
- L-Carnitine + Heptadecanoyl Coenzyme A <=> Coenzyme A + Heptadecanoylcarnitine in the cytoplasm. Carnitine fatty-acyl transferase, encoded by Cpt1b or Cpt1a or Cpt1c.
- Heptadecanoylcarnitine [cytoplasm] <=> Heptadecanoylcarnitine [mitochondrion]. Heptadecanoate transport into the mitochondria, encoded by Slc25a20.
- L-Carnitine + (6Z,9Z)-Octadecadienoyl Coenzyme A <=> Coenzyme A + 6Z,9Z-Octadecadienoylcarnitine in the cytoplasm. Carnitine O-palmitoyltransferase, encoded by Cpt1b or Cpt1c or Cpt1a.
- 6Z,9Z-Octadecadienoylcarnitine [cytoplasm] <=> 6Z,9Z-Octadecadienoylcarnitine [mitochondrion]. Transport into the mitochondria (carnitine), encoded by Slc25a20.
- L-Carnitine + Linoleic Coenzyme A <=> Coenzyme A + Linoleyl Carnitine in the cytoplasm. Carnitine O-palmitoyltransferase, encoded by Cpt1b or Cpt1c or Cpt1a.
- Linoleyl Carnitine [cytoplasm] <=> Linoleyl Carnitine [mitochondrion]. Transport into the mitochondria (carnitine), encoded by Slc25a20.
- L-Carnitine + Alpha-Linolenoyl Coenzyme A <=> Coenzyme A + Alpha-Linolenyl Carnitine in the cytoplasm. Carnitine O-palmitoyltransferase, encoded by Cpt1b or Cpt1c or Cpt1a.
- Alpha-Linolenyl Carnitine [cytoplasm] <=> Alpha-Linolenyl Carnitine [mitochondrion]. Transport into the mitochondria (carnitine), encoded by Slc25a20.
- L-Carnitine + Gamma-Linolenoyl Coenzyme A <=> Coenzyme A + Gamma-Linolenoylcarnitine in the cytoplasm. Carnitine O-palmitoyltransferase, encoded by Cpt1b or Cpt1c or Cpt1a.
- Gamma-Linolenoylcarnitine [cytoplasm] <=> Gamma-Linolenoylcarnitine [mitochondrion]. Transport into the mitochondria (carnitine), encoded by Slc25a20.
- L-Carnitine + Pentadecanoyl Coenzyme A <=> Coenzyme A + Pentadecanoylcarnitine in the cytoplasm. Carnitine fatty-acyl transferase, encoded by Cpt1b or Cpt1a or Cpt1c.
- Pentadecanoylcarnitine [cytoplasm] <=> Pentadecanoylcarnitine [mitochondrion]. Pentadecanoate transport into the mitochondria, encoded by Slc25a20.
- L-Carnitine + Stearidonoyl Coenzyme A <=> Coenzyme A + 6Z,9Z,12Z,15Z-Octadecatetraenoylcarnitine in the cytoplasm. Carnitine O-palmitoyltransferase, encoded by Cpt1b or Cpt1c or Cpt1a.
- 6Z,9Z,12Z,15Z-Octadecatetraenoylcarnitine [cytoplasm] <=> 6Z,9Z,12Z,15Z-Octadecatetraenoylcarnitine [mitochondrion]. Transport into the mitochondria (carnitine), encoded by Slc25a20.
- L-Carnitine + Eicosa-5,8,11,14,17-All-Cis-Pentaenoyl Coenzyme A <=> Coenzyme A + 5Z,8Z,11Z,14Z,17Z-Eicosapentaenoylcarnitine in the cytoplasm. Carnitine O-palmitoyltransferase, encoded by Cpt1b or Cpt1c or Cpt1a.
- 5Z,8Z,11Z,14Z,17Z-Eicosapentaenoylcarnitine [cytoplasm] <=> 5Z,8Z,11Z,14Z,17Z-Eicosapentaenoylcarnitine [mitochondrion]. Transport into the mitochondria (carnitine), encoded by Slc25a20.
- Proton + L-Carnitine + Malonyl Coenzyme A <=> Coenzyme A + Malonyl-Carnitin in the cytoplasm. Palmitoyl Coenzyme A:L-Carnitine O-Palmitoyltransferase, encoded by Cpt1a and Cpt2.
- L-Carnitine + Myristoyl Coenzyme A <=> Coenzyme A + Tetradecenoylcarnitine(5) in the cytoplasm. Carnitine O-palmitoyltransferase, encoded by Cpt1a or Cpt1b or Cpt1c.
- Tetradecenoylcarnitine(5) [cytoplasm] <=> Tetradecenoylcarnitine(5) [mitochondrion]. Transport into the mitochondria (carnitine), encoded by Slc25a20.
- 2 Proton + L-Carnitine + 9E-Tetradecenoyl Coenzyme A <=> Coenzyme A + Tetradecenoylcarnitine(5) in the cytoplasm. Carnitine O-Palmitoyltransferase, encoded by Cpt1a or Cpt1c or Cpt1b.
- L-Carnitine + Hexadecanedioyl Coenzyme A <=> Coenzyme A + Hexadecanedioic Acid Mono-L-Carnitine Ester in the cytoplasm. Production of Hexadecanedioylcarnitine, encoded by Cpt1a or Cpt1b or Cpt1c.
- Hexadecanedioic Acid Mono-L-Carnitine Ester [cytoplasm] => Hexadecanedioic Acid Mono-L-Carnitine Ester [extracellular]. Transport of Hexadecanedioic Acid Mono-L-Carnitine Ester into Extra Cellular Space, no gene assigned.
- L-Carnitine + Butanoyl Coenzyme A <=> Coenzyme A + Butyryl Carnitine in the cytoplasm. Production of butyrylcarnitine, encoded by Cpt1a or Cpt1b or Cpt1c.
- L-Carnitine + Isovaleryl Coenzyme A <=> Coenzyme A + Isovaleryl Carnitine in the cytoplasm. Production of isovalerylcarnitine, encoded by Cpt1a or Cpt1b or Cpt1c.
- Isovaleryl Carnitine [cytoplasm] => Isovaleryl Carnitine [extracellular]. Transport of isovaleryl carnitine into the extra cellular space, no gene assigned.
- Proton + L-Carnitine + Glutaryl Coenzyme A <=> Coenzyme A + Glutaryl Carnitine in the cytoplasm. Production of Glutaryl Carnitine, encoded by Cpt1a or Cpt1b or Cpt1c.
- Glutaryl Carnitine [cytoplasm] => Glutaryl Carnitine [extracellular]. Transport of Glutaryl Carnitine into the Extra Cellular Fluid, no gene assigned.
- L-Carnitine + 11-Octadecenoyl Coenzyme A <=> Coenzyme A + 11-Octadecenoyl Carnitine in the cytoplasm. Transport of 11-Octadecenoyl Carnitine into the Mitochondrial Matrix, encoded by Cpt1a or Cpt1b or Cpt1c.
- 11-Octadecenoyl Carnitine [cytoplasm] <=> 11-Octadecenoyl Carnitine [mitochondrion]. Transport of 11-octadecenoyl carnitine into the mitochondrial matrix, encoded by Slc25a20.
- L-Carnitine + Octadecenoyl Coenzyme A <=> Coenzyme A + Octadecenoyl Carnitine (Hypothetical, Position Of Double Bond Unknown) in the cytoplasm. Transport of Octadecenoyl Coenzyme A into Mitochondrial Matrix, encoded by Cpt1a or Cpt1b or Cpt1c.
- Octadecenoyl Carnitine (Hypothetical, Position Of Double Bond Unknown) [cytoplasm] <=> Octadecenoyl Carnitine (Hypothetical, Position Of Double Bond Unknown) [mitochondrion]. Transport of Octadecenoyl Coenzyme A into Mitochondrial Matrix, encoded by Slc25a20.
- Coenzyme A + Dodecanoylcarnitine <=> L-Carnitine + Lauroyl Coenzyme A in the cytoplasm. Carnitine O-Palmitoyltransferase, encoded by Cpt1a or Cpt1c or Cpt1b.
- Coenzyme A + Tetradecanoylcarnitine <=> L-Carnitine + Myristoyl Coenzyme A in the cytoplasm. Carnitine O-Palmitoyltransferase, encoded by Cpt1a or Cpt1c or Cpt1b.
- L-Carnitine + 5Z-Tetradecenoyl Coenzyme A <=> Coenzyme A + Tetradecenoylcarnitine(9) in the cytoplasm. Carnitine O-Palmitoyltransferase, encoded by Cpt1a or Cpt1c or Cpt1b.
- L-Carnitine + 11Z-Octadecenoyl Coenzyme A <=> Coenzyme A + Octadecenoylcarnitine(7) in the cytoplasm. Carnitine O-palmitoyltransferase, encoded by Cpt1a or Cpt1c or Cpt1b.
- L-Carnitine + 7Z-Octadecenoyl Coenzyme A <=> Coenzyme A + Octadecenoylcarnitine(11) in the cytoplasm. Carnitine O-Palmitoyltransferase, encoded by Cpt1a or Cpt1c or Cpt1b.
- Coenzyme A + Nonadecanoylcarnitine <=> L-Carnitine + Nonadecanoyl Coenzyme A in the cytoplasm. Carnitine O-Palmitoyltransferase, encoded by Cpt1a or Cpt1c or Cpt1b.
- Water + Nonadecanoyl Coenzyme A => Proton + Coenzyme A + Nonadecanoic Acid in the cytoplasm. Palmitoyl Coenzyme A Hydrolase, encoded by Acot7 or Acot2 or Baat or Acot4 or Acot3 or Acot6.
- L-Carnitine + 13Z-Eicosenoyl Coenzyme A <=> Coenzyme A + Eicosenoylcarnitine(7) in the cytoplasm. Carnitine O-Palmitoyltransferase, encoded by Cpt1a or Cpt1c or Cpt1b.
- L-Carnitine + 11Z-Eicosenoyl Coenzyme A <=> Coenzyme A + Eicosenoylcarnitine(9) in the cytoplasm. Carnitine O-Palmitoyltransferase, encoded by Cpt1a or Cpt1c or Cpt1b.
- L-Carnitine + 9Z-Eicosenoyl Coenzyme A <=> Coenzyme A + Eicosenoylcarnitine(11) in the cytoplasm. Carnitine O-Palmitoyltransferase, encoded by Cpt1a or Cpt1c or Cpt1b.
- L-Carnitine + 8Z,11Z-Eicosadienoyl Coenzyme A <=> Coenzyme A + 8Z,11Z-Eicosadienoylcarnitine in the cytoplasm. Carnitine O-Palmitoyltransferase, encoded by Cpt1a or Cpt1c or Cpt1b.
- L-Carnitine + 5Z,8Z,11Z-Eicosatrienoyl Coenzyme A <=> Coenzyme A + 5Z,8Z,11Z-Eicosatrienoylcarnitine in the cytoplasm. Carnitine O-Palmitoyltransferase, encoded by Cpt1a or Cpt1c or Cpt1b.
- Coenzyme A + Heneicosanoylcarnitine <=> L-Carnitine + Heneicosanoyl Coenzyme A in the cytoplasm. Carnitine O-Palmitoyltransferase, encoded by Cpt1a or Cpt1c or Cpt1b.
- Water + Heneicosanoyl Coenzyme A => Proton + Coenzyme A + Heneicosanoic Acid in the cytoplasm. Palmitoyl Coenzyme A Hydrolase, encoded by Acot7 or Acot2 or Baat or Acot4 or Acot3 or Acot6.
- L-Carnitine + Docosenoyl Coenzyme A <=> Coenzyme A + Docosenoylcarnitine in the cytoplasm. Carnitine O-Palmitoyltransferase, encoded by Cpt1a or Cpt1c or Cpt1b.
- L-Carnitine + 11Z-Docosenoyl Coenzyme A <=> Coenzyme A + Docosenoylcarnitine(11) in the cytoplasm. Carnitine O-Palmitoyltransferase, encoded by Cpt1a or Cpt1c or Cpt1b.
- Coenzyme A + Octadecatrienoylcarnitine <=> L-Carnitine + Alpha-Linolenoyl Coenzyme A in the cytoplasm. Carnitine O-Palmitoyltransferase, encoded by Cpt1a or Cpt1c or Cpt1b.
- L-Carnitine + 11Z,14Z,17Z-Eicosatrienoyl Coenzyme A <=> Coenzyme A + 11Z,14Z,17Z-Eicosatrienoylcarnitine in the cytoplasm. Carnitine O-Palmitoyltransferase, encoded by Cpt1a or Cpt1c or Cpt1b.